GCA_023347275.1 (dienerlab/2026_strain_course): N-acetylglucosamine degradation I
Organism: an organism or community that the file does not name
4 reactions and 3 genes.

1. N-Acetyl-D-glucosamine-6-phosphate amidohydrolase, EC 3.5.1.25
   H2O + N-Acetyl-D-glucosamine 6-phosphate => Acetate + D-Glucosamine phosphate  (cytosol)
   Genes: CP094468_1_712

2. N-Acetyl-D-galactosamine 6-phosphate amidohydrolase, EC 3.5.1.25
   H2O + N-Acetyl-D-galactosamine 6-phosphate <=> Acetate + D-Galactosamine 6-phosphate  (cytosol)
   Genes: CP094468_1_712

3. D-glucosamine-6-phosphate aminohydrolase (ketol isomerizing), EC 3.5.99.6
   H2O + D-Glucosamine phosphate => NH3 + D-fructose-6-phosphate  (cytosol)
   Genes: CP094468_1_708 or CP094468_1_713

4. D-glucosamine-6-phosphate aminohydrolase (ketol isomerizing), EC 3.5.99.6
   H2O + D-Glucosamine phosphate => NH3 + 6-O-phosphonato-beta-D-fructofuranose  (cytosol)
   Genes: CP094468_1_708 or CP094468_1_713